A KEGG organism pathway
Organism: Pseudomonas sp. MPC6
Genes are placed on KEGG's reference pathway by orthology. The organism may not use every step.
Only part of this genome's gene assignments is listed here.

Reactions
- Allantoate <=> Urea. Allantoate + H2O <=> (S)-Ureidoglycolate + Urea (R02422, EC 3.5.3.4). Catalysed by allantoicase: alc (ELQ88_10775).
- Urea => HCO3- + Ammonia. Urea + 2 H2O <=> HCO3- + 2 Ammonia (R13420, EC 3.5.1.5). Catalysed by urease subunit alpha: ureC (ELQ88_05320).
- Sulfate => Adenylyl sulfate. ATP + Sulfate <=> Diphosphate + Adenylyl sulfate (R00529, EC 2.7.7.4). Catalysed by sulfate adenylyltransferase subunit 2: cysD (ELQ88_29580).

Name of this pathway: Purine metabolism - Pseudomonas sp. MPC6
KEGG pathway psmp00230
Class: Metabolism > Nucleotide metabolism
